One subsystem of AGORA2 Enterococcus faecalis B2685, a genome-scale metabolic model of Enterococcus faecalis B2685, version 2.01: 11 reactions and 1 gene.

1. Cobinamide adenyltransferase, EC 2.5.1.17
   ATP + Cobinamide + H+ <-> Adenosyl cobinamide + triphosphate(5-)  (cytosol)

2. Adenosyl cobinamide kinase, EC 2.7.1.156
   Adenosyl cobinamide + ATP -> Adenosyl cobinamide phosphate + ADP + H+  (cytosol)

3. Adenosyl cobinamide phosphate guanyltransferase, EC 2.7.1.156
   Adenosyl cobinamide phosphate + GTP + H+ -> Adenosine-GDP-cobinamide + Diphosphate  (cytosol)

4. Adenosylcobalamin 5-phosphate synthase, EC 3.1.3.73
   Adenosine-GDP-cobinamide + N1-(alpha-D-ribosyl)-5,6-dimethylbenzimidazole -> Adenosylcobalamin + GMP + H+  (cytosol)

5. Oxygen Independent coproporphyrinogen-III oxidase, EC 1.3.99.22
   2 S-Adenosyl-L-methionine + Coproporphyrinogen III -> 2 CO2 + 2 5-Deoxyadenosine + 2 L-methionine + Protoporphyrinogen IX  (cytosol)

6. protoporphyrinogen oxidase (anaerobic), EC 1.3.3.4
   3 Fumarate + Protoporphyrinogen IX -> Protoporphyrin + 3 Succinate  (cytosol)

7. cob(I)yrinic acid a,c-diamide adenosyltransferase, EC 2.5.1.17
   ATP + Cob(I)yrinate a,c diamide + H+ -> Adenosyl cobyrinate diamide + triphosphate(5-)  (cytosol)
   Genes: 1157388.3.1567_31.peg

8. alpha-ribazole 5-phosphate phosphatase, EC 3.1.3.-
   N1-(5-Phospho-alpha-D-ribosyl)-5,6-dimethylbenzimidazole + H2O -> phosphate + N1-(alpha-D-ribosyl)-5,6-dimethylbenzimidazole  (cytosol)

9. uroporphyrinogen methyltransferase, EC 2.1.1.107
   2 S-Adenosyl-L-methionine + Uroporphyrinogen III -> 2 S-Adenosyl-L-homocysteine + dihydrosirohydrochlorin + H+  (cytosol)

10. sirohydrochlorin dehydrogenase (NAD), EC 1.3.1.76, 2.1.1.107
   dihydrosirohydrochlorin + NAD+ -> H+ + NADH + sirohydrochlorin  (cytosol)

11. sirohydrochlorin ferrochelatase, EC 2.1.1.107, 1.3.1.76, 4.99.1.4
   Fe2+ + sirohydrochlorin -> 3 H+ + Siroheme  (cytosol)

Subsystem: Vitamin B12 metabolism